A KEGG organism pathway
Organism: Bradyrhizobium sp. CCGE-LA001 (Prokaryotes > Bacteria > Alphaproteobacteria > Bradyrhizobium)
Projected from a reference pathway through KEGG orthologs, so not all of it need apply to this organism.
Only part of this genome's gene assignments is listed here.

Reactions
* UDP-N-acetyl-alpha-D-glucosamine => UDP-N-acetyl-3-(1-carboxyvinyl)-D-glucosamine. Phosphoenolpyruvate + UDP-N-acetyl-alpha-D-glucosamine <=> UDP-N-acetyl-3-(1-carboxyvinyl)-D-glucosamine + Orthophosphate (R00660, EC 2.5.1.7). Catalysed by UDP-N-acetylglucosamine 1-carboxyvinyltransferase: BCCGELA001_00045.
* UDP-N-acetyl-3-(1-carboxyvinyl)-D-glucosamine => UDP-N-acetylmuramate. UDP-N-acetylmuramate + NAD+ <=> UDP-N-acetyl-3-(1-carboxyvinyl)-D-glucosamine + NADH + H+ (R03191, EC 1.3.1.98). Catalysed by UDP-N-acetylmuramate dehydrogenase: BCCGELA001_09985.
* UDP-N-acetylmuramate => UDP-N-acetylmuramoyl-L-alanine. ATP + UDP-N-acetylmuramate + L-Alanine <=> ADP + Orthophosphate + UDP-N-acetylmuramoyl-L-alanine (R03193, EC 6.3.2.8). Catalysed by UDP-N-acetylmuramate--alanine ligase: murC (BCCGELA001_09980).
* UDP-N-acetylmuramoyl-L-alanine => UDP-N-acetylmuramoyl-L-alanyl-D-glutamate. ATP + UDP-N-acetylmuramoyl-L-alanine + D-Glutamate <=> ADP + Orthophosphate + UDP-N-acetylmuramoyl-L-alanyl-D-glutamate (R02783, EC 6.3.2.9). Catalysed by UDP-N-acetylmuramoylalanine--D-glutamate ligase: murD (BCCGELA001_09965).
* UDP-N-acetylmuramoyl-L-alanyl-gamma-D-glutamyl-L-lysine + D-Alanyl-D-alanine => UDPMurNAc(oyl-L-Ala-D-gamma-Glu-L-Lys-D-Ala-D-Ala). ATP + UDP-N-acetylmuramoyl-L-alanyl-gamma-D-glutamyl-L-lysine + D-Alanyl-D-alanine <=> ADP + Orthophosphate + UDPMurNAc(oyl-L-Ala-D-gamma-Glu-L-Lys-D-Ala-D-Ala) (R04573, EC 6.3.2.10). Catalysed by UDP-N-acetylmuramoyl-tripeptide--D-alanyl-D-alanine ligase: BCCGELA001_09955.
* UDPMurNAc(oyl-L-Ala-D-gamma-Glu-L-Lys-D-Ala-D-Ala) + di-trans,poly-cis-Undecaprenyl phosphate => MurAc(oyl-L-Ala-D-gamma-Glu-L-Lys-D-Ala-D-Ala)-diphospho-undecaprenol. UDPMurNAc(oyl-L-Ala-D-gamma-Glu-L-Lys-D-Ala-D-Ala) + di-trans,poly-cis-Undecaprenyl phosphate <=> UMP + MurAc(oyl-L-Ala-D-gamma-Glu-L-Lys-D-Ala-D-Ala)-diphospho-undecaprenol (R05629, EC 2.7.8.13). Catalysed by phospho-N-acetylmuramoyl-pentapeptide-transferase: mraY (BCCGELA001_09960).
* MurAc(oyl-L-Ala-D-gamma-Glu-L-Lys-D-Ala-D-Ala)-diphospho-undecaprenol => Undecaprenyl-diphospho-N-acetylmuramoyl-(N-acetylglucosamine)-L-alanyl-gamma-D-glutamyl-L-lysyl-D-alanyl-D-alanine. MurAc(oyl-L-Ala-D-gamma-Glu-L-Lys-D-Ala-D-Ala)-diphospho-undecaprenol + UDP-N-acetyl-alpha-D-glucosamine <=> Undecaprenyl-diphospho-N-acetylmuramoyl-(N-acetylglucosamine)-L-alanyl-gamma-D-glutamyl-L-lysyl-D-alanyl-D-alanine + UDP (R05662, EC 2.4.1.227). Catalysed by UDP-N-acetylglucosamine--N-acetylmuramyl-(pentapeptide) pyrophosphoryl-undecaprenol N-acetylglucosamine transferase: BCCGELA001_09975.
* UDP-N-acetylmuramoyl-L-alanyl-D-glutamate => UDP-N-acetylmuramoyl-L-alanyl-gamma-D-glutamyl-meso-2,6-diaminopimelate. ATP + UDP-N-acetylmuramoyl-L-alanyl-D-glutamate + meso-2,6-Diaminoheptanedioate <=> ADP + Orthophosphate + UDP-N-acetylmuramoyl-L-alanyl-gamma-D-glutamyl-meso-2,6-diaminopimelate (R02788, EC 6.3.2.13). Catalysed by UDP-N-acetylmuramoyl-L-alanyl-D-glutamate--2,6-diaminopimelate ligase: BCCGELA001_09950.
* UDP-N-acetylmuramoyl-L-alanyl-gamma-D-glutamyl-meso-2,6-diaminopimelate + D-Alanyl-D-alanine => UDP-N-acetylmuramoyl-L-alanyl-D-glutamyl-6-carboxy-L-lysyl-D-alanyl-D-alanine. ATP + UDP-N-acetylmuramoyl-L-alanyl-gamma-D-glutamyl-meso-2,6-diaminopimelate + D-Alanyl-D-alanine <=> ADP + Orthophosphate + UDP-N-acetylmuramoyl-L-alanyl-D-glutamyl-6-carboxy-L-lysyl-D-alanyl-D-alanine (R04617, EC 6.3.2.10). Catalysed by UDP-N-acetylmuramoyl-tripeptide--D-alanyl-D-alanine ligase: BCCGELA001_09955.
* UDP-N-acetylmuramoyl-L-alanyl-D-glutamyl-6-carboxy-L-lysyl-D-alanyl-D-alanine + di-trans,poly-cis-Undecaprenyl phosphate => Undecaprenyl-diphospho-N-acetylmuramoyl-L-alanyl-D-glutamyl-meso-2,6-diaminopimeloyl-D-alanyl-D-alanine. UDP-N-acetylmuramoyl-L-alanyl-D-glutamyl-6-carboxy-L-lysyl-D-alanyl-D-alanine + di-trans,poly-cis-Undecaprenyl phosphate <=> UMP + Undecaprenyl-diphospho-N-acetylmuramoyl-L-alanyl-D-glutamyl-meso-2,6-diaminopimeloyl-D-alanyl-D-alanine (R05630, EC 2.7.8.13). Catalysed by phospho-N-acetylmuramoyl-pentapeptide-transferase: mraY.
* Undecaprenyl-diphospho-N-acetylmuramoyl-L-alanyl-D-glutamyl-meso-2,6-diaminopimeloyl-D-alanyl-D-alanine => Undecaprenyl-diphospho-N-acetylmuramoyl-(N-acetylglucosamine)-L-alanyl-D-glutamyl-meso-2,6-diaminopimeloyl-D-alanyl-D-alanine. Undecaprenyl-diphospho-N-acetylmuramoyl-L-alanyl-D-glutamyl-meso-2,6-diaminopimeloyl-D-alanyl-D-alanine + UDP-N-acetyl-alpha-D-glucosamine <=> Undecaprenyl-diphospho-N-acetylmuramoyl-(N-acetylglucosamine)-L-alanyl-D-glutamyl-meso-2,6-diaminopimeloyl-D-alanyl-D-alanine + UDP (R05032, EC 2.4.1.227). Catalysed by UDP-N-acetylglucosamine--N-acetylmuramyl-(pentapeptide) pyrophosphoryl-undecaprenol N-acetylglucosamine transferase: BCCGELA001_09975.
* UDP-N-acetyl-3-(1-carboxyvinyl)-D-glucosamine => UDP-N-acetylmuramate. UDP-N-acetylmuramate + NADP+ <=> UDP-N-acetyl-3-(1-carboxyvinyl)-D-glucosamine + NADPH + H+ (R03192, EC 1.3.1.98). Catalysed by UDP-N-acetylmuramate dehydrogenase: BCCGELA001_09985.
* D-Alanine <=> D-Alanyl-D-alanine. ATP + 2 D-Alanine <=> ADP + Orthophosphate + D-Alanyl-D-alanine (R01150, EC 6.3.2.4). Catalysed by D-alanine-D-alanine ligase: BCCGELA001_06645, BCCGELA001_09990.
* trans,trans-Farnesyl diphosphate => di-trans,poly-cis-Undecaprenyl diphosphate. trans,trans-Farnesyl diphosphate + 8 Isopentenyl diphosphate <=> di-trans,poly-cis-Undecaprenyl diphosphate + 8 Diphosphate (R06447, EC 2.5.1.31). Catalysed by undecaprenyl diphosphate synthase: BCCGELA001_20580, BCCGELA001_35310.
* di-trans,poly-cis-Undecaprenyl diphosphate => di-trans,poly-cis-Undecaprenyl phosphate. di-trans,poly-cis-Undecaprenyl diphosphate + H2O <=> di-trans,poly-cis-Undecaprenyl phosphate + Orthophosphate (R05627, EC 3.6.1.27). Catalysed by undecaprenyl-diphosphatase: BCCGELA001_00595.

Other genes on the map
* BCCGELA001_09945: penicillin-binding protein [K03587; EC 3.4.16.4]
* BCCGELA001_09970: cell division protein FtsW [K03588; EC 2.4.99.28]
* BCCGELA001_34940: monofunctional biosynthetic peptidoglycan transglycosylase [K03814; EC 2.4.99.28]
* BCCGELA001_13950: penicillin-binding protein [K05366; EC 2.4.99.28, 3.4.16.4]
* BCCGELA001_17965: penicillin-binding protein [K05366; EC 2.4.99.28, 3.4.16.4]
* BCCGELA001_35110: penicillin-binding protein [K05366; EC 2.4.99.28, 3.4.16.4]
* BCCGELA001_18700: penicillin-binding protein 1C [K05367; EC 2.4.99.28]
* BCCGELA001_19145: D-alanyl-D-alanine carboxypeptidase [K07258; EC 3.4.16.4]
* BCCGELA001_21855: peptidase M15 [K07258; EC 3.4.16.4]

Name of this pathway: Peptidoglycan biosynthesis - Bradyrhizobium sp. CCGE-LA001
KEGG pathway brc00550
Class: Metabolism > Glycan biosynthesis and metabolism
